Halomonas_RASTV3 (EnuhBlaise/Halomonas-elongata-Genome-Scale-Model): Energy Metabolism
Organism: an organism or community that the file does not name
3 reactions and 2 genes.
The model file names no subsystems; reactions are grouped by the subsystem or pathway that their identifiers have in BiGG, VMH, KEGG or MetaCyc, so a group may be only a fragment of its pathway.

1. Menaquinone:FAD oxidoreductase (FADMQOR)
   FADH2 + Menaquinone 8 -> FAD + Menaquinol 8  (cytosol)
   Genes: fig_6666666_879901_peg_435 or (fig_6666666_879901_peg_435 and fig_6666666_879901_peg_436)

2. Quinon:iron(III) oxidoreductase (FERIRDe)
   2 Fe3+ [extracellular space] + Ubiquinol [cytosol] -> 2 Fe2+ [extracellular space] + 2 H+ [extracellular space] + Ubiquinone [cytosol]

3. NAD:FAD oxidoreductase (NADFADOR)
   FADH2 + 2 NAD+ + Ferredoxin (reduced form 4:2) <-> FAD + 2 NADH + Ferredoxin (oxidized form 4:2)  (cytosol)
   Genes: fig_6666666_879901_peg_436